# Cardiolipin Biosynthesis CL(13:0/i-16:0/i-16:0/25:0) (SMP0272553)

Organism: Mus musculus
Category: Metabolite Pathway / Metabolic

## Description
Cardiolipin (CL) is an important component of the inner mitochondrial membrane where it constitutes about 20% of the total lipid composition. It is essential for the optimal function of numerous enzymes that are involved in mitochondrial energy metabolism (Wikipedia). Cardiolipin biosynthesis occurs mainly in the mitochondria, but there also exists an alternative synthesis route for CDP-diacylglycerol that takes place in the endoplasmic reticulum. This second route may supplement this pathway. All membrane-localized enzymes are coloured dark green in the image. First, dihydroxyacetone phosphate (or glycerone phosphate) from glycolysis is used by the cytosolic enzyme glycerol-3-phosphate dehydrogenase [NAD(+)] to synthesize sn-glycerol 3-phosphate. Second, the mitochondrial outer membrane enzyme glycerol-3-phosphate acyltransferase esterifies an acyl-group to the sn-1 position of sn-glycerol 3-phosphate to form 1-acyl-sn-glycerol 3-phosphate (lysophosphatidic acid or LPA). Third, the enzyme 1-acyl-sn-glycerol-3-phosphate acyltransferase converts LPA into phosphatidic acid (PA or 1,2-diacyl-sn-glycerol 3-phosphate) by esterifying an acyl-group to the sn-2 position of the glycerol backbone. PA is then transferred to the inner mitochondrial membrane to continue cardiolipin synthesis. Fourth, magnesium-dependent phosphatidate cytidylyltransferase catalyzes the conversion of PA into CDP-diacylglycerol. Fifth, CDP-diacylglycerol--glycerol-3-phosphate 3-phosphatidyltransferase synthesizes phosphatidylglycerophosphate (PGP). Sixth, phosphatidylglycerophosphatase and protein-tyrosine phosphatase dephosphorylates PGP to form phosphatidylglycerol (PG). Last, cardiolipin synthase catalyzes the synthesis of cardiolipin by transferring a phosphatidyl group from a second CDP-diacylglycerol to PG. It requires a divalent metal cation cofactor.

## References
PMID 3027100, PMID 3755721, PMID 3015943, PMID 1721057, PMID 16682971, PMID 16141072